Propanoate metabolism in an organism or community that the file does not name
Subsystem of SRR9275234.asm1 (Gibbons-Lab/2021_microbiome_course_data), a genome-scale metabolic model of an organism or community that the file does not name. It holds 5 reactions and 4 genes.
The model file names no subsystems; reactions are grouped by the subsystem or pathway that their identifiers have in BiGG, VMH, KEGG or MetaCyc, so a group may be only a fragment of its pathway.

1. Acetyl-CoA synthase (propionate), EC 6.2.1.17
   ATP + CoA + Propionate (n-C3:0) -> AMP + Propanoyl-CoA + Diphosphate  (cytosol)
   Genes: k141_635_1
   MetaNetX MNXR95222

2. PACPT_1
   CoA + Propionyladenylate <-> AMP + Propanoyl-CoA  (cytosol)
   Genes: k141_635_1

3. Propionyl-CoA carboxylase, EC 6.4.1.3
   ATP + Bicarbonate + Propanoyl-CoA -> ADP + H+ + (S)-Methylmalonyl-CoA + Phosphate  (cytosol)
   Genes: k141_505_5 or k141_761_4 or k141_789_4
   Rhea 23720, 23721; KEGG R01859; MetaNetX MNXR103100

4. APAT_1
   ATP + Propionate (n-C3:0) <-> Propionyladenylate + Diphosphate  (cytosol)
   Genes: k141_635_1

5. (S)-Methylmalonate semialdehyde:NAD+ oxidoreductase (CoA-propanoylating), EC 1.2.1.27
   CoA + (S)-Methylmalonate semialdehyde + NAD+ -> CO2 + NADH + Propanoyl-CoA  (cytosol)
   Rhea 31047, 31048; KEGG R00935; MetaNetX MNXR101666

Genes: k141_635_1, k141_505_5, k141_761_4, k141_789_4